Ubiquinone and other terpenoid-quinone biosynthesis - Rhodococcus sp. SGAir0479
KEGG pathway rhsq00130
Organism: Rhodococcus sp. SGAir0479 (Prokaryotes > Bacteria > Actinomycetota > Rhodococcus)
Genes are placed on KEGG's reference pathway by orthology. The organism may not use every step.
Only part of this genome's gene assignments is listed here.
Class: Metabolism > Metabolism of cofactors and vitamins

[Reactions]
Chorismate <=> Isochorismate (R01717, EC 5.4.4.2). Catalysed by isochorismate synthase: E7742_16115.
